2-Oxocarboxylic acid metabolism - Mycobacterium intracellulare subsp. yongonense
KEGG pathway myo01210
Organism: Mycobacterium intracellulare subsp. yongonense (Prokaryotes > Bacteria > Actinomycetota > Mycobacterium)
Genes are placed on KEGG's reference pathway by orthology. The organism may not use every step.
Class: Pathway map

## Valine/isoleucine biosynthesis, pyruvate => valine / 2-oxobutanoate => isoleucine (module M00019, complete in this genome)
1) Pyruvate => (S)-2-Acetolactate. (S)-2-Acetolactate + CO2 <=> 2 Pyruvate (R00226, EC 2.2.1.6). Catalysed by acetolactate synthase I/II/III large subunit: OEM_05640, OEM_36890, OEM_37350, OEM_43380, OEM_48650, OEM_50520; acetolactate synthase I/III small subunit: OEM_37340.
2) (S)-2-Acetolactate <=> 3-Hydroxy-3-methyl-2-oxobutanoic acid (R05071, EC 1.1.1.86). Catalysed by ketol-acid reductoisomerase: OEM_37330.
3) 3-Hydroxy-3-methyl-2-oxobutanoic acid => (R)-2,3-Dihydroxy-3-methylbutanoate. (R)-2,3-Dihydroxy-3-methylbutanoate + NADP+ <=> 3-Hydroxy-3-methyl-2-oxobutanoic acid + NADPH + H+ (R04440, EC 1.1.1.86). Catalysed by ketol-acid reductoisomerase: OEM_37330.
* Alternative to steps 2-3: (S)-2-Acetolactate => (R)-2,3-Dihydroxy-3-methylbutanoate. (R)-2,3-Dihydroxy-3-methylbutanoate + NADP+ <=> (S)-2-Acetolactate + NADPH + H+ (R04439, EC 1.1.1.86). Catalysed by ketol-acid reductoisomerase: OEM_37330.
4) (R)-2,3-Dihydroxy-3-methylbutanoate => 3-Methyl-2-oxobutanoic acid. (R)-2,3-Dihydroxy-3-methylbutanoate <=> 3-Methyl-2-oxobutanoic acid + H2O (R04441, EC 4.2.1.9). Catalysed by dihydroxy-acid dehydratase: OEM_49230.
5) 3-Methyl-2-oxobutanoic acid <=> L-Valine. L-Valine + 2-Oxoglutarate <=> 3-Methyl-2-oxobutanoic acid + L-Glutamate (R01214, EC 2.6.1.42). Catalysed by branched-chain amino acid aminotransferase: OEM_20410.
6) New starting compound: 2-Oxobutanoate => (S)-2-Aceto-2-hydroxybutanoate. Pyruvate + 2-Oxobutanoate <=> (S)-2-Aceto-2-hydroxybutanoate + CO2 (R08648, EC 2.2.1.6). Catalysed by acetolactate synthase I/II/III large subunit: OEM_05640, OEM_36890, OEM_37350, OEM_43380, OEM_48650, OEM_50520; acetolactate synthase I/III small subunit: OEM_37340.
7) (S)-2-Aceto-2-hydroxybutanoate <=> (R)-3-Hydroxy-3-methyl-2-oxopentanoate (R05069, EC 1.1.1.86). Catalysed by ketol-acid reductoisomerase: OEM_37330.
8) (R)-3-Hydroxy-3-methyl-2-oxopentanoate => (R)-2,3-Dihydroxy-3-methylpentanoate. (R)-2,3-Dihydroxy-3-methylpentanoate + NADP+ <=> (R)-3-Hydroxy-3-methyl-2-oxopentanoate + NADPH + H+ (R05068, EC 1.1.1.86). Catalysed by ketol-acid reductoisomerase: OEM_37330.
9) (R)-2,3-Dihydroxy-3-methylpentanoate => (S)-3-Methyl-2-oxopentanoic acid. (R)-2,3-Dihydroxy-3-methylpentanoate <=> (S)-3-Methyl-2-oxopentanoic acid + H2O (R05070, EC 4.2.1.9). Catalysed by dihydroxy-acid dehydratase: OEM_49230.
10) (S)-3-Methyl-2-oxopentanoic acid <=> L-Isoleucine. L-Isoleucine + 2-Oxoglutarate <=> (S)-3-Methyl-2-oxopentanoic acid + L-Glutamate (R02199, EC 2.6.1.42). Catalysed by branched-chain amino acid aminotransferase: OEM_20410.

## Citrate cycle, first carbon oxidation, oxaloacetate => 2-oxoglutarate (module M00010, complete in this genome)
1) Oxaloacetate + Acetyl-CoA => Citrate. Citrate + CoA <=> Acetyl-CoA + H2O + Oxaloacetate (R00351, EC 2.3.3.1, 2.3.3.5). Catalysed by citrate synthase: OEM_03110, OEM_08970, OEM_09010.
2) Citrate => Isocitrate. Citrate <=> cis-Aconitate + H2O (R01325, EC 4.2.1.3). Catalysed by aconitate hydratase: OEM_17460, OEM_30740. Then: Isocitrate <=> cis-Aconitate + H2O (R01900, EC 4.2.1.3). Catalysed by aconitate hydratase: OEM_17460, OEM_30740. Alternatively: Citrate <=> Isocitrate (R01324, EC 4.2.1.3). Catalysed by aconitate hydratase: OEM_17460, OEM_30740.
3) Isocitrate => 2-Oxoglutarate. Isocitrate + NADP+ <=> Oxalosuccinate + NADPH + H+ (R01899, EC 1.1.1.42). Catalysed by isocitrate dehydrogenase: OEM_42080, OEM_42090. Then: Oxalosuccinate <=> 2-Oxoglutarate + CO2 (R00268, EC 1.1.1.42). Catalysed by isocitrate dehydrogenase: OEM_42080, OEM_42090. Alternatively: Isocitrate + NADP+ <=> 2-Oxoglutarate + CO2 + NADPH + H+ (R00267, EC 1.1.1.42). Catalysed by isocitrate dehydrogenase: OEM_42080, OEM_42090.

## Ornithine biosynthesis, glutamate => ornithine (module M00028, complete in this genome)
1) L-Glutamate => N-Acetyl-L-glutamate. Acetyl-CoA + L-Glutamate <=> CoA + N-Acetyl-L-glutamate (R00259, EC 2.3.1.1). Catalysed by amino-acid N-acetyltransferase: OEM_35110; glutamate N-acetyltransferase / amino-acid N-acetyltransferase: OEM_28760; N-acetylglutamate synthase: OEM_46430.
2) N-Acetyl-L-glutamate => N-Acetyl-L-glutamate 5-phosphate. ATP + N-Acetyl-L-glutamate <=> ADP + N-Acetyl-L-glutamate 5-phosphate (R02649, EC 2.7.2.8). Catalysed by acetylglutamate kinase: OEM_28750.
3) N-Acetyl-L-glutamate 5-phosphate => N-Acetyl-L-glutamate 5-semialdehyde. N-Acetyl-L-glutamate 5-semialdehyde + Orthophosphate + NADP+ <=> N-Acetyl-L-glutamate 5-phosphate + NADPH + H+ (R03443, EC 1.2.1.38). Catalysed by N-acetyl-gamma-glutamyl-phosphate reductase: OEM_28770.
4) N-Acetyl-L-glutamate 5-semialdehyde => N-Acetylornithine. N-Acetylornithine + 2-Oxoglutarate <=> N-Acetyl-L-glutamate 5-semialdehyde + L-Glutamate (R02283, EC 2.6.1.11). Catalysed by acetylornithine/N-succinyldiaminopimelate aminotransferase: OEM_28740.
5) N-Acetylornithine => L-Ornithine. N-Acetylornithine + L-Glutamate <=> L-Ornithine + N-Acetyl-L-glutamate (R02282, EC 2.3.1.35). Catalysed by glutamate N-acetyltransferase / amino-acid N-acetyltransferase: OEM_28760.

## Leucine biosynthesis, 2-oxoisovalerate => 2-oxoisocaproate (module M00432, complete in this genome)
1) 3-Methyl-2-oxobutanoic acid + Acetyl-CoA => alpha-Isopropylmalate. alpha-Isopropylmalate + CoA <=> Acetyl-CoA + 3-Methyl-2-oxobutanoic acid + H2O (R01213, EC 2.3.3.13). Catalysed by 2-isopropylmalate synthase: OEM_03570.
2) alpha-Isopropylmalate => (2R,3S)-3-Isopropylmalate. alpha-Isopropylmalate <=> 2-Isopropylmaleate + H2O (R03968, EC 4.2.1.33). Catalysed by 3-isopropylmalate/(R)-2-methylmalate dehydratase large subunit: OEM_37220; 3-isopropylmalate/(R)-2-methylmalate dehydratase small subunit: OEM_37210. Then: (2R,3S)-3-Isopropylmalate <=> 2-Isopropylmaleate + H2O (R04001, EC 4.2.1.33). Catalysed by 3-isopropylmalate/(R)-2-methylmalate dehydratase large subunit: OEM_37220; 3-isopropylmalate/(R)-2-methylmalate dehydratase small subunit: OEM_37210.
3) (2R,3S)-3-Isopropylmalate => 4-Methyl-2-oxopentanoate. (2R,3S)-3-Isopropylmalate + NAD+ <=> (2S)-2-Isopropyl-3-oxosuccinate + NADH + H+ (R04426, EC 1.1.1.85). Catalysed by 3-isopropylmalate dehydrogenase: OEM_37290. Then: 4-Methyl-2-oxopentanoate + CO2 <=> (2S)-2-Isopropyl-3-oxosuccinate (R01652). Non-enzymatic.

## Isoleucine biosynthesis, pyruvate => 2-oxobutanoate (module M00535, partly present)
1) Pyruvate => (R)-2-Methylmalate. Reaction R07399. No gene is listed for this step.
2) (R)-2-Methylmalate => 2-Methylmaleate. (R)-2-Methylmalate <=> 2-Methylmaleate + H2O (R03896, EC 4.2.1.35). Catalysed by 3-isopropylmalate/(R)-2-methylmalate dehydratase large subunit: OEM_37220; 3-isopropylmalate/(R)-2-methylmalate dehydratase small subunit: OEM_37210.
3) 2-Methylmaleate => D-erythro-3-Methylmalate. 2-Methylmaleate + H2O <=> D-erythro-3-Methylmalate (R03898, EC 4.2.1.35). Catalysed by 3-isopropylmalate/(R)-2-methylmalate dehydratase large subunit: OEM_37220; 3-isopropylmalate/(R)-2-methylmalate dehydratase small subunit: OEM_37210.
4) D-erythro-3-Methylmalate => 2-Oxobutanoate. 2-Oxobutanoate + CO2 + NADH + H+ <=> D-erythro-3-Methylmalate + NAD+ (R00994, EC 1.1.1.85). Catalysed by 3-isopropylmalate dehydrogenase: OEM_37290.

## Further reactions
* L-Aspartate => 4-Phospho-L-aspartate. ATP + L-Aspartate <=> ADP + 4-Phospho-L-aspartate (R00480, EC 2.7.2.4). Catalysed by aspartate kinase: OEM_03580.
* 4-Phospho-L-aspartate => L-Aspartate 4-semialdehyde. L-Aspartate 4-semialdehyde + Orthophosphate + NADP+ <=> 4-Phospho-L-aspartate + NADPH + H+ (R02291, EC 1.2.1.11). Catalysed by aspartate-semialdehyde dehydrogenase: OEM_03590.
* 2-Oxoglutarate <=> L-Glutamate. L-Alanine + 2-Oxoglutarate <=> Pyruvate + L-Glutamate (R00258, EC 2.6.1.2). Catalysed by alanine-synthesizing transaminase: OEM_47350.
* 2-Oxoglutarate => Succinyl-CoA. 2 Reduced ferredoxin + Succinyl-CoA + CO2 + 2 H+ <=> 2 Oxidized ferredoxin + 2-Oxoglutarate + CoA (R01197, EC 1.2.7.11, 1.2.7.3). Catalysed by 2-oxoglutarate/2-oxoacid ferredoxin oxidoreductase subunit alpha: OEM_15810; 2-oxoglutarate/2-oxoacid ferredoxin oxidoreductase subunit beta: OEM_15820.
* 2-Oxoglutarate => Succinyl-CoA. 2-Oxoglutarate + CoA + NAD+ <=> Succinyl-CoA + CO2 + NADH + H+ (R08549, EC 1.2.1.105). Catalysed by dihydrolipoyl dehydrogenase: OEM_45970; multifunctional 2-oxoglutarate metabolism enzyme: OEM_13090.
* 2-Oxoadipate => Glutaryl-CoA. 2-Oxoadipate + CoA + NAD+ <=> Glutaryl-CoA + CO2 + NADH + H+ (R01933, EC 1.2.1.-). Catalysed by dihydrolipoyl dehydrogenase: OEM_45970.
* Pyruvate => Acetyl-CoA. Pyruvate + CoA + NAD+ <=> Acetyl-CoA + CO2 + NADH + H+ (R00209, EC 1.2.1.104). Catalysed by pyruvate dehydrogenase E1 component: OEM_19720; dihydrolipoyl dehydrogenase: OEM_45970; pyruvate dehydrogenase E2 component (dihydrolipoyllysine-residue acetyltransferase): OEM_20340.
* Pyruvate => Acetyl-CoA. 2 Reduced ferredoxin + Acetyl-CoA + CO2 + 2 H+ <=> 2 Oxidized ferredoxin + Pyruvate + CoA (R01196, EC 1.2.7.11). Catalysed by 2-oxoglutarate/2-oxoacid ferredoxin oxidoreductase subunit alpha: OEM_15810; 2-oxoglutarate/2-oxoacid ferredoxin oxidoreductase subunit beta: OEM_15820.
* 3-Methyl-2-oxobutanoic acid => 2-Methylpropanoyl-CoA. 3-Methyl-2-oxobutanoic acid + CoA + NAD+ <=> 2-Methylpropanoyl-CoA + CO2 + NADH + H+ (R01210, EC 1.2.1.25). Catalysed by 2-oxoisovalerate dehydrogenase E1 component subunit alpha: OEM_15460; 2-oxoisovalerate dehydrogenase E1 component subunit beta: OEM_15470; dihydrolipoyl dehydrogenase: OEM_45970; 2-oxoisovalerate dehydrogenase E2 component (dihydrolipoyl transacylase): OEM_15480.
* 2-Oxobutanoate <=> (S)-2-Aminobutanoate. (S)-2-Aminobutanoate + 2-Oxoglutarate <=> 2-Oxobutanoate + L-Glutamate (R10991, EC 2.6.1.42). Catalysed by branched-chain amino acid aminotransferase: OEM_20410.
* (S)-3-Methyl-2-oxopentanoic acid => (S)-2-Methylbutanoyl-CoA. (S)-3-Methyl-2-oxopentanoic acid + CoA + NAD+ <=> (S)-2-Methylbutanoyl-CoA + CO2 + NADH + H+ (R03171, EC 1.2.1.25). Catalysed by 2-oxoisovalerate dehydrogenase E1 component subunit alpha: OEM_15460; 2-oxoisovalerate dehydrogenase E1 component subunit beta: OEM_15470; dihydrolipoyl dehydrogenase: OEM_45970; 2-oxoisovalerate dehydrogenase E2 component (dihydrolipoyl transacylase): OEM_15480.
* alpha-Isopropylmalate => (2R,3S)-3-Isopropylmalate. (2R,3S)-3-Isopropylmalate <=> alpha-Isopropylmalate (R10170, EC 4.2.1.33). Catalysed by 3-isopropylmalate/(R)-2-methylmalate dehydratase large subunit: OEM_37220; 3-isopropylmalate/(R)-2-methylmalate dehydratase small subunit: OEM_37210.
* (2R,3S)-3-Isopropylmalate => 4-Methyl-2-oxopentanoate. (2R,3S)-3-Isopropylmalate + NAD+ <=> 4-Methyl-2-oxopentanoate + CO2 + NADH + H+ (R10052, EC 1.1.1.85). Catalysed by 3-isopropylmalate dehydrogenase: OEM_37290.
* 4-Methyl-2-oxopentanoate <=> L-Leucine. L-Leucine + 2-Oxoglutarate <=> 4-Methyl-2-oxopentanoate + L-Glutamate (R01090, EC 2.6.1.42). Catalysed by branched-chain amino acid aminotransferase: OEM_20410.
* 4-Methyl-2-oxopentanoate => 3-Methylbutanoyl-CoA. 4-Methyl-2-oxopentanoate + CoA + NAD+ <=> 3-Methylbutanoyl-CoA + CO2 + NADH + H+ (R01651, EC 1.2.1.25). Catalysed by 2-oxoisovalerate dehydrogenase E1 component subunit alpha: OEM_15460; 2-oxoisovalerate dehydrogenase E1 component subunit beta: OEM_15470; dihydrolipoyl dehydrogenase: OEM_45970; 2-oxoisovalerate dehydrogenase E2 component (dihydrolipoyl transacylase): OEM_15480.
* 2-(2'-Methylthio)ethylmalic acid <=> 3-(2'-Methylthio)ethylmalic acid (R08620, EC 4.2.1.170). Catalysed by 3-isopropylmalate/(R)-2-methylmalate dehydratase large subunit: OEM_37220.
* Links 2-Oxo-5-methylthiopentanoic acid and Homomethionine. 2-Oxo-5-methylthiopentanoic acid + L-Amino acid <=> Homomethionine + 2-Oxo acid (R08622, EC 2.6.1.-). Catalysed by branched-chain amino acid aminotransferase: OEM_20410.
* 2-(3'-Methylthio)propylmalic acid <=> 3-(3'-Methylthio)propylmalic acid (R08624, EC 4.2.1.170). Catalysed by 3-isopropylmalate/(R)-2-methylmalate dehydratase large subunit: OEM_37220.
* Links 2-Oxo-6-methylthiohexanoic acid and Dihomomethionine. 2-Oxo-6-methylthiohexanoic acid + L-Amino acid <=> Dihomomethionine + 2-Oxo acid (R08626, EC 2.6.1.-). Catalysed by branched-chain amino acid aminotransferase: OEM_20410.
* 2-(4'-Methylthio)butylmalic acid <=> 3-(4'-Methylthio)butylmalic acid (R08628, EC 4.2.1.170). Catalysed by 3-isopropylmalate/(R)-2-methylmalate dehydratase large subunit: OEM_37220.
* 2-(5'-Methylthio)pentylmalic acid <=> 3-(5'-Methylthio)pentylmalic acid (R08634, EC 4.2.1.170). Catalysed by 3-isopropylmalate/(R)-2-methylmalate dehydratase large subunit: OEM_37220.
* 2-(6'-Methylthio)hexylmalic acid <=> 3-(6'-Methylthio)hexylmalic acid (R08641, EC 4.2.1.170). Catalysed by 3-isopropylmalate/(R)-2-methylmalate dehydratase large subunit: OEM_37220.
* 2-(7'-Methylthio)heptylmalic acid <=> 3-(7'-Methylthio)heptylmalic acid (R08645, EC 4.2.1.170). Catalysed by 3-isopropylmalate/(R)-2-methylmalate dehydratase large subunit: OEM_37220.

## Modules complete in this genome
* Valine/isoleucine biosynthesis, pyruvate => valine / 2-oxobutanoate => isoleucine (M00019)
* Ornithine biosynthesis, glutamate => ornithine (M00028)
* Citrate cycle, first carbon oxidation, oxaloacetate => 2-oxoglutarate (M00010)
* Citrate cycle, second carbon oxidation, 2-oxoglutarate => oxaloacetate (M00011)
* Leucine biosynthesis, 2-oxoisovalerate => 2-oxoisocaproate (M00432)
* Pyruvate oxidation, pyruvate => acetyl-CoA (M00307)
